Glutathione metabolism in Rhodobacter sphaeroides (strain ATCC 17023 / 2.4.1 / NCIB 8253 / DSM 158)
Subsystem of Path2Models BMID000000140612, a genome-scale metabolic model of Rhodobacter sphaeroides (strain ATCC 17023 / 2.4.1 / NCIB 8253 / DSM 158). It holds 18 reactions and 28 genes.
The model assigns no subsystems; reactions are grouped by the KEGG pathway of their KEGG reaction, so a group may be only a fragment of its pathway. Arrows are two-way because the pipeline did not curate directions.

reaction | equation | compartment | EC | gene rule | PMID
D-glucose-6-phosphate:NADP+ 1-oxidoreductase | H(+) + 6-O-phosphono-D-glucono-1,5-lactone + NADPH <-> NADP(+) + beta-D-glucose 6-phosphate(2-) | intracellular | 1.1.1.49 | RSP_2734 or MetaCyc_GJAS_1351_MONOMER | -
Isocitrate:NADP+ oxidoreductase (decarboxylating) | CO(2) + 2-oxoglutarate + NADPH <-> NADP(+) + isocitrate(3-) | intracellular | 1.1.1.42 | RSP_0446 or RSP_1559 | -
glutathione:NADP+ oxidoreductase | H(+) + glutathione disulfide(2-) + NADPH <-> NADP(+) + 2 glutathione | intracellular | 1.6.4.2, 1.8.1.7 | RSP_0358 or MetaCyc_GJAS_2017_MONOMER | -
glutathione:hydrogen-peroxide oxidoreductase | hydrogen peroxide + 2 glutathione <-> glutathione disulfide(2-) + 2 H2O | intracellular | 1.11.1.9 | RSP_2389 or MetaCyc_GJAS_1010_MONOMER | -
glutathione:lipid-hydroperoxide oxidoreductase | lipid + glutathione disulfide(2-) + 2 H2O <-> alkyl hydroperoxide + 2 glutathione | intracellular | 1.11.1.12 | MetaCyc_GJAS_1010_MONOMER | -
gamma-L-glutamyl-L-cysteine:glycine ligase (ADP-forming) | H(+) + glutathione + ADP + phosphate <-> glycine + ATP + L-gamma-glutamyl-L-cysteinate(1-) | intracellular | 6.3.2.3 | RSP_1815 or MetaCyc_GJAS_2683_MONOMER or MetaCyc_GJAS_407_MONOMER | -
L-glutamate:L-cysteine gamma-ligase (ADP-forming) | H(+) + L-gamma-glutamyl-L-cysteinate(1-) + ADP + phosphate <-> ATP + L-cysteine zwitterion + L-glutamate | intracellular | 6.3.2.2 | RSP_1005 or MetaCyc_GJAS_2683_MONOMER | -
L-cysteinylglycine dipeptidase | H2O + L-cysteinylglycine <-> glycine + L-cysteine zwitterion | intracellular | 3.4.11.1, 3.4.11.2, 3.4.11.23, 3.4.13.-, 3.4.13.18, 3.4.13.3 | RSP_1982 or RSP_1379 or RSP_2899 or MetaCyc_GJAS_583_MONOMER | -
R04951 | H2O + R-S-Cysteinylglycine <-> S-alkyl-L-cysteine + glycine | intracellular | 3.4.11.1, 3.4.11.2, 3.4.11.23, 3.4.13.- | RSP_1982 or RSP_1379 or RSP_2899 | -
(5-Glutamyl)-peptide:amino-acid 5-glutamyltransferase | H2O + R-S-Glutathione <-> H(+) + R-S-Cysteinylglycine + L-glutamate | intracellular | 2.3.2.2 | RSP_1499 or RSP_3272 | -
glutathione gamma-glutamylaminopeptidase | H2O + glutathione <-> L-cysteinylglycine + L-glutamate | intracellular | 2.3.2.2, 3.4.11.4, 3.4.19.13 | RSP_1499 or RSP_3272 | -
glutathione:L-amino-acid 5-glutamyltransferase | H(+) + an L-amino acid + glutathione <-> 5-L-glutamyl amino acid + L-cysteinylglycine | intracellular | 2.3.2.2 | RSP_1499 or RSP_3272 or MetaCyc_GJAS_3401_MONOMER or MetaCyc_GJAS_80_MONOMER | -
(5-L-Glutamyl)-L-amino-acid 5-glutamyltransferase (cyclizing) | H(+) + an L-amino acid + 5-oxo-L-prolinate <-> 5-L-glutamyl amino acid | intracellular | 2.3.2.4 | - | -
5-oxo-L-proline amidohydrolase (ATP-hydrolysing) | 2 H2O + ATP + 5-oxo-L-prolinate <-> H(+) + ADP + L-glutamate + phosphate | intracellular | 3.5.2.9 | - | -
RX:glutathione R-transferase | hexyl group + R-S-Glutathione <-> glutathione + RX | intracellular | 2.5.1.18 | RSP_0769 or RSP_0897 or RSP_1144 or RSP_3110 or RSP_3111 or RSP_3377 | -
6-phospho-D-gluconate:NADP+ 2-oxidoreductase (decarboxylating) | CO(2) + D-ribulose 5-phosphate(2-) + NADPH <-> 6-phosphonatooxy-D-gluconate + NADP(+) | intracellular | 1.1.1.-, 1.1.1.44 | - | -
6-phospho-D-gluconate:NADP+ 2-oxidoreductase | H(+) + 6-phospho-2-dehydro-D-gluconate(3-) + NADPH <-> 6-phosphonatooxy-D-gluconate + NADP(+) | intracellular | 1.1.1.43 | - | -
L-ornithine carboxy-lyase (putrescine-forming) | H(+) + L-ornithinium(1+) <-> putrescine + CO(2) | intracellular | 4.1.1.17 | RSP_1991 or MetaCyc_GJAS_592_MONOMER | -